One subsystem of AGORA2 Escherichia coli DEC14B, a genome-scale metabolic model of Escherichia coli DEC14B, version 2.01: 6 reactions and 7 genes.

reaction | equation | compartment | EC | gene rule | PMID
4 hydroxybenzoate carboxy lyase phenol forming | 4-hydroxybenzoate + H+ <-> CO2 + Phenol | cytosol | - | WP_000934921.1 or BE76_RS01060 | -
4-Nitrophenyl phosphate phosphohydrolase | 4-nitrophenyl phosphate(2-) + H2O -> H+ + phosphate + 4-Hydroxynitrobenzene, p-Nitrophenol | cytosol | 3.1.3.1, 3.1.3.2, 3.1.3.41 | BE76_RS21150 or WP_000814402.1 | -
ATP:anthranilate N-adenylyltransferase | anthranilate + ATP <-> N-Adenylylanthranilate + Diphosphate | cytosol | - | BE76_RS22235 | -
4-aminobenzoate,NADPH:oxygen oxidoreductase (1-hydroxylating, decarboxylating) | 4-Aminobenzoate + 2 H+ + NADPH + O2 -> 4-Aminophenol + CO2 + H2O + NADP+ | cytosol | - | BE76_RS00330 | -
4-aminobenzoate,NADH:oxygen oxidoreductase (1-hydroxylating, decarboxylating) | 4-Aminobenzoate + 2 H+ + NADH + O2 -> 4-Aminophenol + CO2 + H2O + NAD+ | cytosol | - | BE76_RS00330 | -
Acylamide aminohydrolase | Benzamide + H2O -> benzoate + Ammonium | cytosol | 3.5.1.4 | BE76_RS21840 | -

Genes: WP_000934921.1, BE76_RS01060, BE76_RS21150, WP_000814402.1, BE76_RS22235, BE76_RS00330, BE76_RS21840

Subsystem: Aminobenzoate degradation